Pathway: ABC transporters - Aggregatibacter actinomycetemcomitans NUM4039
KEGG pathway aacn02010
Organism: Aggregatibacter actinomycetemcomitans NUM4039 (Prokaryotes > Bacteria > other Gammaproteobacteria > Aggregatibacter)
Projected from a reference pathway through KEGG orthologs, so not all of it need apply to this organism.
Class: Environmental Information Processing > Membrane transport

The ATP-binding cassette (ABC) transporters form one of the largest known protein families, and are widespread in bacteria, archaea, and eukaryotes. They couple ATP hydrolysis to active transport of a wide variety of substrates such as ions, sugars, lipids, sterols, peptides, proteins, and drugs. The structure of a prokaryotic ABC transporter usually consists of three components; typically two integral membrane proteins each having six transmembrane segments, two peripheral proteins that bind and hydrolyze ATP, and a periplasmic (or lipoprotein) substrate-binding protein. Many of the genes for the three components form operons as in fact observed in many bacterial and archaeal genomes. On the other hand, in a typical eukaryotic ABC transporter, the membrane spanning protein and the ATP-binding protein are fused, forming a multi-domain protein with the membrane-spanning domain (MSD) and the nucleotide-binding domain (NBD).

Interactions and regulation (reference wiring, genes placed by orthology):
* Key: -> activation, -| inhibition, => induced expression, =| repressed expression, --- binding, -+- dissociation, ..> indirect effect, -/- lost interaction, ... state change.
* Teichoic acid is linked to the complex of AANUM_2123 [tagH] + AANUM_2124 [tagG] (relation type not given)
* L-Arginine is linked to the complex of AANUM_1015 [artP] + AANUM_1013 [artQ] + AANUM_1012 [artM] + AANUM_1014 [artI] (relation type not given)
* Spermidine/Putrescine is linked to the complex of AANUM_2180 [potA] + AANUM_2181 [potB] + AANUM_2182 [potC] + potD/AANUM_0393 [potD] (relation type not given)
* Thiamine is linked to the complex of AANUM_2192 [thiQ] + AANUM_2193 [thiP] + AANUM_2194 [thiB] (relation type not given)
* Fe3+ is linked to the complex of AANUM_0774 [afuC] group (AANUM_0774 [afuC], AANUM_1636 [afuC], AANUM_1818 [afuC], AANUM_1820 [afuC], AANUM_2274 [afuC]) + AANUM_0773 [afuB] group (AANUM_0773 [afuB], AANUM_1635 [afuB], AANUM_1819 [afuB], AANUM_2272 [afuB]) + AANUM_0772 [afuA] group (AANUM_0772 [afuA], AANUM_1634 [afuA], AANUM_1816 [afuA], AANUM_2270 [afuA], AANUM_2271 [afuA]) (relation type not given)
* Molybdate is linked to the complex of AANUM_1972 [modC]/AANUM_2243 [modC] + AANUM_1971 [modB]/AANUM_2244 [modB] + AANUM_1970 [modA]/AANUM_2245 [modA] (relation type not given)
* L-Cystine is linked to the complex of AANUM_0359 [tcyC] + AANUM_0358 [tcyB] + AANUM_0357 [tcyA] (relation type not given)
* Lipoprotein is linked to the complex of AANUM_1612 [lolD] + AANUM_1611 [lolC_E_F]/AANUM_1613 [lolC_E_F] (relation type not given)
* Lipopolysaccharide is linked to the complex of AANUM_2294 [lptB] + AANUM_1975 [lptG] + AANUM_1974 [lptF] (relation type not given)
* Heme is linked to the complex of AANUM_0026 [ccmA] + AANUM_0025 [ccmB] + AANUM_0023 [ccmC] (relation type not given)
* Maltose/Maltodextrin is linked to the complex of AANUM_1641 [malK] + AANUM_1638 [malG] + AANUM_1639 [malF] + AANUM_1640 [malE] (relation type not given)
* Betaine/Choline/L-Proline is linked to the complex of AANUM_2317 [opuA] + AANUM_2315 [opuC] (relation type not given)
* Galactose oligosaccharide/Cyclomaltodextrin/Maltodextrin is linked to AANUM_1641 [malK] (relation type not given)
* Mannitol/D-Sorbitol is linked to AANUM_1641 [malK] (relation type not given)
* D-Methionine is linked to the complex of AANUM_1096 [metN] + AANUM_1095 [metI] + AANUM_1094 [metQ] (relation type not given)
* Oligopeptide is linked to the complex of AANUM_1245 [oppF] + AANUM_1246 [oppD] + AANUM_1247 [oppC] + AANUM_1250 [oppB] + AANUM_1251 [oppA] (relation type not given)
* alpha,alpha-Trehalose/Maltose is linked to AANUM_1641 [malK] (relation type not given)
* Nickel(2+) is linked to AANUM_0872 [nikA] (relation type not given)
* Fe(III)dicitrate is linked to the complex of AANUM_0972 [fecB] + AANUM_0973 [fecC] + AANUM_0975 [fecE] + AANUM_0974 [fecD] (relation type not given)
* Phospholipid is linked to the complex of AANUM_2297 [mlaF] + AANUM_2298 [mlaE] + AANUM_2300 [mlaC] + AANUM_2299 [mlaD] + AANUM_2301 [mlaB] (relation type not given)
* Zinc cation is linked to the complex of AANUM_1947 [znuC] + AANUM_1948 [znuB] + AANUM_2285 [znuA] (relation type not given)
* Fe2+/Manganese is linked to the complex of AANUM_2216 [sitB] + AANUM_2218 [sitD] + AANUM_2217 [sitC] + sitA (relation type not given)
* Methyl beta-D-galactoside is linked to the complex of mglA + AANUM_0947 [mglC] + AANUM_0944 [mglB] (relation type not given)
* D-Xylose is linked to the complex of AANUM_0229 [xylG] + AANUM_0227 [xylH] + xylF (relation type not given)
* AI-2/D-Ribose/D-Xylose is linked to the complex of AANUM_0690 [rbsA]/AANUM_1199 [rbsA] + AANUM_0691 [rbsC]/AANUM_1198 [rbsC] + AANUM_0689 [rbsB]/AANUM_1197 [rbsB] (relation type not given)
* Cobalt ion is linked to the complex of AANUM_1986 [cbiQ] + AANUM_1987 [cbiM] + AANUM_1985 [cbiO] (relation type not given)
* Nickel is linked to the complex of AANUM_1986 [cbiQ] + AANUM_1987 [cbiM] + AANUM_1985 [cbiO] + AANUM_1989 [cbiK] (relation type not given)
* AI-2 is linked to the complex of AANUM_1696 [lsrA] + AANUM_1698 [lsrD] + AANUM_1697 [lsrC] + AANUM_1699 [lsrB] (relation type not given)
* myo-Inositol is linked to the complex of AANUM_1367 [inositol transport system ATP-binding protein] + AANUM_1369 [inositol transport system permease protein] + AANUM_1365 [inositol transport system substrate-binding protein]/AANUM_1366 [inositol transport system substrate-binding protein] (relation type not given)

Genes:
* AANUM_1970: molybdate ABC transporter periplasmic molybdate-binding protein [K02020]
* AANUM_2245: molybdate ABC transporter periplasmic molybdate-binding protein [K02020]
* AANUM_1971: molybdate ABC transporter permease [K02018]
* AANUM_2244: molybdate ABC transporter permease [K02018]
* AANUM_1972: molybdate ABC transporter ATP-binding protein [K02017; EC 7.3.2.5]
* AANUM_2243: sulfate/thiosulfate import ATP-binding protein CysA [K02017; EC 7.3.2.5]
* AANUM_0772: ferric iron binding protein [K02012]
* AANUM_1634: Fe3+ ABC transporter, iron-binding protein [K02012]
* AANUM_1816: extracellular solute-binding protein [K02012]
* AANUM_2270: cystathionine beta-lyase [K02012]
* AANUM_2271: ABC transporter, solute-binding protein [K02012]
* AANUM_0773: iron(III)-transport system permease FbpB 2 [K02011]
* AANUM_1635: ferric transport system permease protein [K02011]
* AANUM_1819: ABC transporter, permease protein [K02011]
* AANUM_2272: binding-protein-dependent transport system inner membrane protein [K02011]
* AANUM_0774: Fe(3+)-transporting ATPase [K02010; EC 7.2.2.7]
* AANUM_1636: ferric transporter ATP-binding subunit [K02010; EC 7.2.2.7]
* AANUM_1818: ABC transporter [K02010; EC 7.2.2.7]
* AANUM_1820: ABC transporter [K02010; EC 7.2.2.7]
* AANUM_2274: ferric transporter ATP-binding subunit [K02010; EC 7.2.2.7]
* AANUM_2194: thiamin/thiamin pyrophosphate ABC transporter [K02064]
* AANUM_2193: thiamin/thiamine pyrophosphate ABC transporter, permease protein [K02063]
* AANUM_2192: thiamine ABC transporter ATP-binding protein [K02062; EC 7.6.2.15]
* AANUM_0393: spermidine/putrescine-binding periplasmic protein 2 [K11069]
* potD (AANUM_2183): spermidine/putrescine-binding periplasmic protein [K11069]
* AANUM_2182: spermidine/putrescine ABC transporter membrane protein [K11070]
* AANUM_2181: putrescine transport system permease PotH [K11071]
* AANUM_2180: putrescine/spermidine ABC transporter ATPase [K11072; EC 7.6.2.11]
* AANUM_2315: glycine betaine [K05845, K05846]
* AANUM_2317: glycine betaine transport ATP-binding protein opuAA [K05847; EC 7.6.2.9]
* AANUM_1640: maltose ABC transporter periplasmic protein [K10108]
* AANUM_1639: maltose transport system permease MalF [K10109]
* AANUM_1638: maltose transport system permease MalG [K10110]
* AANUM_1641: maltose/maltodextrin import ATP-binding protein MalK [K10111; EC 7.5.2.-]
* AANUM_2300: ABC transporter [K07323]
* AANUM_2299: ABC transporter substrate-binding protein [K02067]
* AANUM_2298: ABC transporter permease [K02066]
* AANUM_2301: STAS domain protein [K07122]
* AANUM_2297: ABC transporter ATPase [K02065]
* AANUM_0689: monosaccharide-transporting ATPase [K10439]
* AANUM_1197: D-ribose transporter subunit RbsB [K10439]
* AANUM_0691: monosaccharide-transporting ATPase [K10440]
* AANUM_1198: ribose ABC transporter permease [K10440]
* AANUM_0690: MglA protein [K10441; EC 7.5.2.7]
* AANUM_1199: D-ribose transporter ATP-binding protein [K10441; EC 7.5.2.7]
* AANUM_1200: D-ribose pyranase [K06726; EC 5.4.99.62]
* AANUM_0944: D-galactose-binding periplasmic protein [K10540]
* AANUM_0947: galactoside transport system permease protein MglC [K10541]
* mglA (AANUM_0946): Galactoside ABC transporter, ATP-binding protein [K10542; EC 7.5.2.11]
* xylF (AANUM_0230): D-xylose transporter subunit XylF [K10543]
* AANUM_0227: branched-chain amino acid ABC transporter, permease protein [K10544]
* AANUM_0229: xylose transporter ATP-binding subunit [K10545; EC 7.5.2.10]
* AANUM_1365: sugar ABC transporter substrate-binding protein [K17213]
* AANUM_1366: sugar ABC transporter substrate-binding protein [K17213]
* AANUM_1369: monosaccharide-transporting ATPase [K17214]
* AANUM_1367: sugar ABC transporter, ATP-binding protein [K17215]
* AANUM_1014: ABC transporter arginine-binding protein [K09997]
* AANUM_1012: arginine transport system permease [K09998]
* AANUM_1013: histidine transport system permease HisQ [K09999]
* AANUM_1015: glutamine transport ATP-binding protein GlnQ [K10000; EC 7.4.2.1]
* AANUM_0357: L-cystine-binding protein TcyA [K02424]
* AANUM_0358: glutamine-binding periplasmic protein/glutamine transport system permease protein [K10009]
* AANUM_0359: L-cystine import ATP-binding protein TcyN [K10010; EC 7.4.2.1]
* AANUM_1094: D-methionine-binding lipoprotein MetQ [K02073]
* AANUM_1095: D-methionine transport system permease protein MetI [K02072]
* AANUM_1096: D-methionine ABC transporter ATP-binding protein [K02071]
* AANUM_1251: oligopeptide ABC transporter periplasmic oligopeptide-binding protein [K15580]
* AANUM_1250: oligopeptide transport system permease OppB [K15581]
* AANUM_1247: oligopeptide transport system permease OppC [K15582]
* AANUM_1246: oligopeptide transport ATP-binding protein OppD [K15583]
* AANUM_1245: oligopeptide transport ATP-binding protein OppF [K10823]
* AANUM_1514: ABC transporter, substrate-binding protein, family 5 [K19226]
* AANUM_1513: peptide transport system permease SapB [K19227]
* AANUM_1512: dipeptide transport system permease DppC [K19228]
* AANUM_1511: peptide transport system ATP-binding protein SapD [K19229]
* AANUM_1510: peptide transport system ATP-binding protein SapF [K19230]
* AANUM_0872: nickel ABC transporter periplasmic nickel-binding protein [K15584]
* AANUM_0972: iron-dicitrate transporter substrate-binding subunit [K23181]
* AANUM_0974: iron-dicitrate transporter subunit FecD [K23182]
* AANUM_0973: iron-dicitrate transporter permease subunit [K23183]
* AANUM_0975: iron-dicitrate transporter ATP-binding subunit [K23184; EC 7.2.2.18]
* AANUM_2285: high-affinity zinc transporter periplasmic component [K09815]
* AANUM_1948: high-affinity zinc uptake system membrane protein ZnuB [K09816]
* AANUM_1947: zinc import ATP-binding protein ZnuC [K09817; EC 7.2.2.20]
* sitA (AANUM_2214): metal cation ABC superfamily ATP binding cassette transporter, binding protein [K11604]
* AANUM_2217: AfeC [K11605]
* AANUM_2218: acylphosphatase [K11606]
* AANUM_2216: AfeB [K11607]
* AANUM_1987: cobalamin biosynthesis protein CbiM [K02007]
* AANUM_1986: cobalt transport protein [K02008]
* AANUM_1985: cobalt transport ATP-binding protein CbiO [K02006]
* AANUM_1989: metal ABC transporter, nickel uptake transporter family, periplasmic substrate-binding protein [K10094]
* AANUM_1988: 50S ribosomal protein L25 [K16915]
* AANUM_1699: rhamnose ABC transporter, rhamnose-binding protein [K10555]
* AANUM_1697: inner membrane ABC transporter permease protein YdeY [K10556]
* AANUM_1698: amino acid or sugar ABC transport system, permease protein [K10557]
* AANUM_1696: ABC transporter, ATP-binding protein [K10558]
* AANUM_2124: hypothetical protein [K09692]
* AANUM_2123: hypothetical protein [K09693; EC 7.5.2.4]
* AANUM_1611: lipoprotein releasing system, transmembrane protein LolC [K09808]
* AANUM_1613: lipoprotein releasing system, transmembrane protein LolE [K09808]
* AANUM_1612: lipoprotein releasing system, ATP-binding protein [K09810; EC 7.6.2.-]
* AANUM_0022: heme exporter protein CcmD [K02196]
* AANUM_0023: heme ABC superfamily ATP binding cassette transporter, permease protein [K02195]
* AANUM_0025: heme exporter protein CcmB [K02194]
* AANUM_0026: heme ABC transporter ATP-binding protein CcmA [K02193; EC 7.6.2.5]
* AANUM_1974: 5-methyltetrahydropteroyltriglutamate/homocysteine S-methyltransferase [K07091]
* AANUM_1975: permease [K11720]
* AANUM_2294: ABC transporter ATP-binding protein [K06861; EC 7.5.2.5]
* AANUM_0196: cell division protein FtsX [K09811]
* AANUM_0195: cell division ATP-binding protein FtsE [K09812]
* AANUM_2035: lipid transporter ATP-binding protein/permease [K11085; EC 7.5.2.6]
* AANUM_1305: alpha-hemolysin translocation ATP-binding protein HlyB [K11004]
* AANUM_0593: MdlB protein [K18893]
* AANUM_2102: cysteine/glutathione ABC transporter membrane/ATP-binding protein [K16012]
* AANUM_2101: cysteine/glutathione ABC transporter membrane/ATP-binding protein [K16013]
* AANUM_1601: phage tail component protein [K05685; EC 7.6.2.-]
* AANUM_0632: ABC transporter ATP-binding protein [K02471]
* AANUM_2087: ABC transporter permease [K02471]
